A KEGG organism pathway
Organism: Streptococcus pneumoniae Hungary19A 6 (serotype 19A) (Prokaryotes > Bacteria > Bacilli > Streptococcus)
Projected from a reference pathway through KEGG orthologs, so not all of it need apply to this organism.

Reactions:
- D-Glucose 1-phosphate => dTDP-glucose. dTTP + D-Glucose 1-phosphate <=> Diphosphate + dTDP-glucose (R02328, EC 2.7.7.24). Catalysed by glucose-1-phosphate thymidylyltransferase: rfbA (SPH_0466).
- dTDP-glucose => dTDP-4-oxo-6-deoxy-D-glucose. dTDP-glucose <=> dTDP-4-oxo-6-deoxy-D-glucose + H2O (R06513, EC 4.2.1.46). Catalysed by dTDP-glucose 4,6-dehydratase: rfbB (SPH_0468).

Name of this pathway: Acarbose and validamycin biosynthesis - Streptococcus pneumoniae Hungary19A 6 (serotype 19A)
KEGG pathway spv00525
Class: Metabolism > Biosynthesis of other secondary metabolites
